. (ModelSEED/MicrobiomeNotebooks): Benzoate degradation
Organism: Bacteroides stercoris ATCC 43183
5 reactions and 1 gene.
The model file names no subsystems; reactions are grouped by the subsystem or pathway that their identifiers have in BiGG, VMH, KEGG or MetaCyc, so a group may be only a fragment of its pathway.

- H+ + 4-Carboxymuconolactone -> CO2 + 3-oxoadipate-enol-lactone in the cytosol. 4-Carboxymuconolactone carboxy-lyase (EC 4.1.1.44), encoded by PGJOII_14055.
- Acetyl-CoA + Glutaryl-CoA -> CoA + 3-Ketopimelyl-CoA in the cytosol. dicarboxylate 3oxoacyl-coa thiolase (c7:0) (EC 2.3.1.-), no gene assigned.
- 3-Ketopimelyl-CoA + NADH + H+ -> 3-Hydroxypimelyl-CoA + NAD in the cytosol. 3-hydroxypimeloyl-CoA:NAD+ oxidoreductase (EC 1.1.1.259), no gene assigned.
- 3-Hydroxypimelyl-CoA -> 6-Carboxyhex-2-enoyl-CoA + H2O in the cytosol. dicarboxylate enoyl-coa hydratase (c7:0) (EC 4.2.1.-), no gene assigned.
- NADH + 6-Carboxyhex-2-enoyl-CoA -> NAD + Pimeloyl-CoA in the cytosol. pimeloyl-CoA:NAD+ oxidoreductase (EC 1.3.1.62), no gene assigned.